Glycine, serine, alanine, and threonine metabolism in Pseudomonas putida W619
Subsystem of AGORA2 Pseudomonas putida W619, a genome-scale metabolic model of Pseudomonas putida W619, version 2.01. It holds 22 reactions and 38 genes.
Reactions are grouped by the subsystem they have in other AGORA2 strains.

- L-aspartate + ATP => 4-Phospho-L-aspartate + ADP in the cytoplasm. aspartate kinase, irreversible, encoded by 390235.5.3785.peg.
- L-Aspartate 4-semialdehyde + NADP+ + phosphate <=> 4-Phospho-L-aspartate + H+ + NADPH in the cytoplasm. aspartate-semialdehyde dehydrogenase (EC 1.2.1.11), encoded by 390235.5.1166_2.peg or 390235.5.1558_2.peg or 390235.5.1559_2.peg. MetaNetX MNXR832.
- Choline sulfate + H2O => Choline + H+ + sulfate in the cytoplasm. Choline sulfate sulfohydrolase (EC 3.1.6.6), encoded by PPUTW619_RS00475. MetaNetX MNXR1156.
- Choline + NAD+ => betaine aldehyde + H+ + NADH in the cytoplasm. choline dehydrogenase (EC 1.1.1.-, 1.1.1.1), encoded by PPUTW619_RS02015. Rhea 33054; KEGG R08557; MetaNetX MNXR96697.
- betaine aldehyde + H2O + NAD+ => glycine betaine + 2 H+ + NADH in the cytoplasm. betaine-aldehyde dehydrogenase (EC 1.2.1.8), encoded by PPUTW619_RS02020. Rhea 15308; KEGG R02565; MetaNetX MNXR96237.
- betaine aldehyde + H2O + NADP+ => glycine betaine + 2 H+ + NADPH in the cytoplasm. betaine-aldehyde dehydrogenase (EC 1.2.1.8), encoded by PPUTW619_RS02020. Rhea 30070; KEGG R02566; MetaNetX MNXR96238.
- H+ + 3-hydroxypyruvate + NADH <=> D-glycerate + NAD+ in the cytoplasm. glycerate dehydrogenase (EC 1.1.1.29), encoded by PPUTW619_RS04350. MetaNetX MNXR2769.
- H+ + 3-hydroxypyruvate + NADPH <=> D-glycerate + NADP+ in the cytoplasm. Glycerate dehydrogenase (NADP) (EC 1.1.1.79, 1.1.1.81), encoded by PPUTW619_RS04350. MetaNetX MNXR3016.
- L-homoserine + NAD+ <=> L-Aspartate 4-semialdehyde + H+ + NADH in the cytoplasm. homoserine dehydrogenase (NADH) (EC 1.1.1.3), encoded by 390235.5.4170.peg. MetaNetX MNXR3044.
- L-homoserine + NADP+ <=> L-Aspartate 4-semialdehyde + H+ + NADPH in the cytoplasm. homoserine dehydrogenase (NADPH) (EC 1.1.1.3), encoded by 390235.5.4170.peg. MetaNetX MNXR3045.
- ATP + L-homoserine => ADP + H+ + O-phosphonato-L-homoserine(2-) in the cytoplasm. homoserine kinase (EC 2.7.1.39), encoded by 390235.5.5141_6.peg. Rhea 13988; KEGG R01771; MetaNetX MNXR100737.
- H2O + O-phosphonato-L-homoserine(2-) => phosphate + L-threonine in the cytoplasm. Threonine Synthase (EC 4.2.3.1), encoded by 390235.5.4169.peg. KEGG R01466; MetaNetX MNXR104846.
- L-threonine <=> Acetaldehyde + Glycine in the cytoplasm. Threonine Aldolase (EC 4.1.2.5), encoded by 390235.5.4918.peg. MetaNetX MNXR5055.
- Glycine + H+ + Lipoylprotein => S-Aminomethyldihydrolipoylprotein + CO2 in the cytoplasm. glycine-cleavage complex (EC 1.4.4.2), encoded by PPUTW619_RS21370 or PPUTW619_RS25410. MetaNetX MNXR55549.
- S-Aminomethyldihydrolipoylprotein + 5,6,7,8-Tetrahydrofolate => Dihydrolipolprotein + 5,10-Methylenetetrahydrofolate + Ammonium in the cytoplasm. glycine cleavage complex (EC 2.1.2.10), encoded by (PPUTW619_RS21365 or PPUTW619_RS25415) and (PPUTW619_RS25420 or PPUTW619_RS21380). MetaNetX MNXR82977.
- Dihydrolipolprotein + NAD+ => H+ + Lipoylprotein + NADH in the cytoplasm. glycine-cleavage complex (EC 1.8.1.4), encoded by PPUTW619_RS26095 or ((PPUTW619_RS25415 or PPUTW619_RS21365) and (PPUTW619_RS25410 or PPUTW619_RS21370)) or ((PPUTW619_RS25415 or PPUTW619_RS21365) and unknown genes. MetaNetX MNXR2572.
- L-serine + 5,6,7,8-Tetrahydrofolate <=> Glycine + H2O + 5,10-Methylenetetrahydrofolate in the cytoplasm. Glycine Hydroxymethyltransferase, Reversible (EC 2.1.2.1), encoded by 390235.5.4540.peg or 390235.5.4916.peg. Rhea 15484; KEGG R00945; MetaNetX MNXR100142.
- L-threonine => 2-Oxobutanoate + Ammonium in the cytoplasm. L-Threonine Deaminase (EC 4.3.1.19), encoded by 390235.5.2690_2.peg or 390235.5.2949_3.peg or 390235.5.320_3.peg or 390235.5.3882_1.peg. KEGG R00996; MetaNetX MNXR104714.
- 3-Phospho-D-glycerate + NAD+ <=> 3-phosphonatooxypyruvate(3-) + H+ + NADH in the cytoplasm. 3-Phospho-D-glycerateNAD+ 2-oxidoreductase (EC 1.1.1.95), encoded by 390235.5.2019.peg or 390235.5.314.peg or 390235.5.3665.peg or 390235.5.3924.peg or 390235.5.4451.peg or 390235.5.671.peg. MetaNetX MNXR4184.
- 3-phosphonatooxypyruvate(3-) + L-glutamate => 2-Oxoglutarate + O-Phospho-L-serine in the cytoplasm. Phosphoserine Transaminase (EC 2.6.1.52), encoded by 390235.5.1377_2.peg. Rhea 14332; KEGG R04173; MetaNetX MNXR103225.
- H2O + O-Phospho-L-serine => phosphate + L-serine in the cytoplasm. Phosphoserine Phosphatase (L-Serine) (EC 3.1.3.3), encoded by 390235.5.1280_4.peg or 390235.5.322_4.peg or 390235.5.339_4.peg or 390235.5.4733_4.peg. Rhea 21211; KEGG R00582; MetaNetX MNXR103260.
- H2O + O2 + Sarcosine => formaldehyde + Glycine + Hydrogen peroxide in the cytoplasm. sarcosine oxidase (EC 1.5.3.1), encoded by PPUTW619_RS24725 and PPUTW619_RS24735. MetaNetX MNXR4772.

Genes: 390235.5.1166_2.peg, 390235.5.1558_2.peg, 390235.5.1559_2.peg, 390235.5.3785.peg, PPUTW619_RS02020, PPUTW619_RS02015, PPUTW619_RS00475, PPUTW619_RS21370, PPUTW619_RS25410, PPUTW619_RS21365, PPUTW619_RS25415, PPUTW619_RS25420, PPUTW619_RS21380, PPUTW619_RS26095, 390235.5.4540.peg, 390235.5.4916.peg, PPUTW619_RS04350, 390235.5.4170.peg, 390235.5.5141_6.peg, 390235.5.2019.peg, 390235.5.314.peg, 390235.5.3665.peg, 390235.5.3924.peg, 390235.5.4451.peg, 390235.5.671.peg, 390235.5.1377_2.peg, 390235.5.1280_4.peg, 390235.5.322_4.peg, 390235.5.339_4.peg, 390235.5.4733_4.peg, PPUTW619_RS24725, PPUTW619_RS24735, 390235.5.4918.peg, 390235.5.2690_2.peg, 390235.5.2949_3.peg, 390235.5.320_3.peg, 390235.5.3882_1.peg, 390235.5.4169.peg